Phenylalanine, tyrosine and tryptophan biosynthesis in Arabidopsis thaliana
Subsystem of Model Exported from COBRA Toolbox (emilpaulitz/PCM), a genome-scale metabolic model of Arabidopsis thaliana. It holds 15 reactions and 28 genes.

1. L-arogenate:NADP+ oxidoreductase (R00733), EC 1.3.1.78
   NADP+ + Arogenate => NADPH + CO2, carbon dioxide + L-Tyrosine  (chloroplast)
   Genes: H0E87_002019

2. prephenate hydro-lyase (decarboxylating; phenylpyruvate-forming) (R01373), EC 4.2.1.91, 4.2.1.51
   H+, proton + Prephenate <=> H2O, water + CO2, carbon dioxide + Phenylpyruvate  (chloroplast)
   Genes: lcl_JACEGQ020000008.1_prot_KAH8499907.1_328 or lcl_JACEGQ020000008.1_prot_KAH8499908.1_327

3. chorismate pyruvate-lyase (amino-accepting; anthranilate-forming) (R00985), EC 4.1.3.27
   Ammonia + Chorismate <=> H2O, water + Pyruvate + H+, proton + Anthranilate  (chloroplast)
   Genes: H0E87_015682 or H0E87_017828 or H0E87_019588

4. (1S,2R)-1-C-(indol-3-yl)glycerol 3-phosphate D-glyceraldehyde-3-phosphate-lyase (R02340), EC 4.2.1.20, 4.1.2.8
   Indoleglycerol phosphate <=> 2 H+, proton + Glyceraldehyde 3-phosphate + Indole  (chloroplast)
   Genes: (TSA1 [At3g54640] and (lcl_JACEGQ020000001.1_prot_KAH8518417.1_384 or lcl_JACEGQ020000011.1_prot_KAH8494558.1_1309)) or (TSA1 [At3g54640] and (lcl_JACEGQ020000001.1_prot_KAH8518417.1_384 or lcl_JACEGQ020000011.1_prot_KAH8494558.1_1309))

5. N-(5-Phospho-beta-D-ribosyl)anthranilate ketol-isomerase (R03509), EC 5.3.1.24
   3 H+, proton + N-(5-Phospho-D-ribosyl)anthranilate => 1-(2-Carboxyphenylamino)-1-deoxy-D-ribulose 5-phosphate  (chloroplast)

6. 1-(2-Carboxyphenylamino)-1-deoxy-D-ribulose-5-phosphate carboxy-lyase(cyclizing) (R03508), EC 4.1.1.48
   1-(2-Carboxyphenylamino)-1-deoxy-D-ribulose 5-phosphate => H2O, water + CO2, carbon dioxide + Indoleglycerol phosphate  (chloroplast)
   Genes: H0E87_025053

7. L-serine hydro-lyase [adding 1-C-(indol-3-yl)glycerol 3-phosphate; L-tryptophan and glyceraldehyde-3-phosphate-forming] (R02722), EC 4.2.1.20
   Serine + Indoleglycerol phosphate => H2O, water + L-Tryptophan + 2 H+, proton + Glyceraldehyde 3-phosphate  (chloroplast)
   Genes: (TSA1 [At3g54640] and (lcl_JACEGQ020000001.1_prot_KAH8518417.1_384 or lcl_JACEGQ020000011.1_prot_KAH8494558.1_1309)) or (TSA1 [At3g54640] and (lcl_JACEGQ020000001.1_prot_KAH8518417.1_384 or lcl_JACEGQ020000011.1_prot_KAH8494558.1_1309))

8. AGN dehydratase (AGNDA_h), EC 4.2.1.91
   H+, proton + Arogenate => H2O, water + CO2, carbon dioxide + Phenylalanine  (chloroplast)
   Genes: H0E87_017013 or lcl_JACEGQ020000008.1_prot_KAH8499907.1_328 or lcl_JACEGQ020000008.1_prot_KAH8499908.1_327

9. L-Phenylalanine:2-oxoglutarate aminotransferase (R00694), EC 2.6.1.1, 2.6.1.9
   alpha-Ketoglutarate, 2-Oxoglutarate + Phenylalanine <=> Glutamate + Phenylpyruvate  (chloroplast)
   Genes: lcl_JACEGQ020000006.1_prot_KAH8503937.1_2 or lcl_JACEGQ020000006.1_prot_KAH8504135.1_200

10. prephenate:NADP+ oxidoreductase(decarboxylating) (R01730), EC 1.3.1.13
   NADP+ + H+, proton + Prephenate => NADPH + CO2, carbon dioxide + 3-(4-Hydroxyphenyl)pyruvate  (chloroplast)
   Note: Imported from aragem model, gpr from Uniprot

11. L-serine hydro-lyase (adding indole; L-tryptophan-forming) (R00674), EC 4.2.1.20
   Serine + Indole => H2O, water + L-Tryptophan  (chloroplast)
   Genes: (TSA1 [At3g54640] and (lcl_JACEGQ020000001.1_prot_KAH8518417.1_384 or lcl_JACEGQ020000011.1_prot_KAH8494558.1_1309)) or (TSA1 [At3g54640] and (lcl_JACEGQ020000001.1_prot_KAH8518417.1_384 or lcl_JACEGQ020000011.1_prot_KAH8494558.1_1309))

12. N-(5-Phospho-D-ribosyl)anthranilate:pyrophosphate phosphoribosyl-transferase (R01073), EC 2.4.2.18
   Diphosphate, Pyrophosphate + N-(5-Phospho-D-ribosyl)anthranilate <=> Anthranilate + 5-Phosphoribosyl 1-pyrophosphate  (chloroplast)
   Genes: H0E87_022332

13. Chorismate pyruvate-lyase (amino-accepting) (R00986), EC 4.1.3.27
   Glutamine + Chorismate => Pyruvate + Glutamate + H+, proton + Anthranilate  (chloroplast)
   Genes: (AT1G24807 [At1g24807] and ASA2 [At2g29690] and AT3G55870 [At3g55870] and AT5G57890 [At5g57890]) or ((lcl_JACEGQ020000008.1_prot_KAH8500525.1_946 or lcl_JACEGQ020000008.1_prot_KAH8500526.1_945 or lcl_JACEGQ020000008.1_prot_KAH8500527.1_947 or lcl_JACEGQ020000008.1_prot_KAH8500528.1_948 or lcl_JACEGQ020000008.1_prot_KAH8500529.1_949) and ASA2 [At2g29690] and AT3G55870 [At3g55870] and AT5G57890 [At5g57890]) or (ASB1 [At1g25220] and ASA2 [At2g29690] and AT3G55870 [At3g55870] and AT5G57890 [At5g57890]) or (AT1G24807 [At1g24807] and ASA2 [At2g29690] and ASA1 [At5g05730] and AT5G57890 [At5g57890]) or ((lcl_JACEGQ020000008.1_prot_KAH8500525.1_946 or lcl_JACEGQ020000008.1_prot_KAH8500526.1_945 or lcl_JACEGQ020000008.1_prot_KAH8500527.1_947 or lcl_JACEGQ020000008.1_prot_KAH8500528.1_948 or lcl_JACEGQ020000008.1_prot_KAH8500529.1_949) and ASA2 [At2g29690] and ASA1 [At5g05730] and AT5G57890 [At5g57890]) or (ASB1 [At1g25220] and ASA2 [At2g29690] and ASA1 [At5g05730] and AT5G57890 [At5g57890])
   Note: GPR curated from Uniprot stating that this enzyme is aheterotetramer, and a phylogenetic tree from an MSA of allgenes from KEGG associated to this reaction to find out whichof the genes not manually curated in Uniprot is an isoform ofwhich manually curated subunit.

14. Chorismate pyruvatemutase (R01715), EC 5.4.99.5
   Chorismate <=> Prephenate  (chloroplast)
   Genes: H0E87_019370 or H0E87_028138

15. L-arogenate:2-oxoglutarate aminotransferase (R01731), EC 2.6.1.57, 2.6.1.78
   Oxaloacetate + Arogenate <=> Aspartate + Prephenate  (chloroplast)
   Genes: AAT [At2g22250]
   Note: Imported from aragem model, gpr from Uniprot

Genes: TSA1, lcl_JACEGQ020000001.1_prot_KAH8518417.1_384, lcl_JACEGQ020000011.1_prot_KAH8494558.1_1309, lcl_JACEGQ020000006.1_prot_KAH8503937.1_2, lcl_JACEGQ020000006.1_prot_KAH8504135.1_200, H0E87_002019, H0E87_015682, H0E87_017828, H0E87_019588, AT1G24807, ASA2, AT3G55870, AT5G57890, lcl_JACEGQ020000008.1_prot_KAH8500525.1_946, lcl_JACEGQ020000008.1_prot_KAH8500526.1_945, lcl_JACEGQ020000008.1_prot_KAH8500527.1_947, lcl_JACEGQ020000008.1_prot_KAH8500528.1_948, lcl_JACEGQ020000008.1_prot_KAH8500529.1_949, ASB1, ASA1, H0E87_022332, lcl_JACEGQ020000008.1_prot_KAH8499907.1_328, lcl_JACEGQ020000008.1_prot_KAH8499908.1_327, H0E87_019370, H0E87_028138, H0E87_025053, H0E87_017013, AAT